One subsystem of 997879.7 (emmamglass/PATHGENN), a genome-scale metabolic model of Bacteroides fragilis CL03T12C07: 8 reactions and 5 genes.
The model file names no subsystems; reactions are grouped by the subsystem or pathway that their identifiers have in BiGG, VMH, KEGG or MetaCyc, so a group may be only a fragment of its pathway.
Gene identifiers with a prefix, such as gem:GM21_1110, appear to be sequence matches in KEGG and can belong to other species.

reaction | equation | compartment | EC | gene rule | PMID
Butanoyl-Coa:Phosphate Butanoyltransferase | Phosphate + Butyryl-CoA ⇌ Butanoylphosphate + CoA | cytosol | 2.3.1.19 | gem:GM21_1110 or bfr:BF4337 | -
Atp:Butanoate 1-Phosphotransferase | Butyrate + ATP ⇌ ADP + Butanoylphosphate | cytosol | 2.7.2.7 | bfr:BF4336 | -
(S,S)-Butane-2,3-diol:NAD+ oxidoreductase | (S,S)-2,3-Butanediol + NAD ⇌ NADH + H+ + ACTN | cytosol | 1.1.1.76 | rfs:C1I64_07255 | -
Acetoin:NAD+ oxidoreductase | ACTN + NAD ⇌ DTYL + NADH + H+ | cytosol | 1.1.1.-, 1.1.1.304, 1.1.1.5 | rfs:C1I64_07255 | -
(R)-Acetoin:NAD+ oxidoreductase | (-)-acetoin + NAD ⇌ NADH + H+ + DTYL | cytosol | 1.1.1.303 | rfs:C1I64_07255 | -
(R,R)-Butane-2,3-diol:NAD+ oxidoreductase | BDOH + NAD ⇌ NADH + H+ + ACTN | cytosol | 1.1.1.4 | rfs:C1I64_07255 | -
rxn02527 | Butanal + NADH + H+ ⇌ n-Butanol + NAD | cytosol | 1.1.1.- | alq:C7Y71_002055 | -
ENZRXN-201-RXN | NADPH + H+ + Butanal ⇌ NADP + n-Butanol | cytosol | 1.1.1.- | alq:C7Y71_002055 | -

Subsystem: Butanoate metabolism